Published model iAbaylyiV4: octane oxidation
Organism: Acinetobacter baylyi ADP1
3 reactions and 6 genes.
The model file names no subsystems; reactions are grouped by the subsystem or pathway that their identifiers have in BiGG, VMH, KEGG or MetaCyc, so a group may be only a fragment of its pathway.

reaction | equation | compartment | EC | gene rule | PMID
octanol dehydrogenase | nad + octanol <-> 1-octanal + nadh | cytosol | - | - | -
octanal dehydrogenase | 1-octanal + nad + h2o <-> octanoate + nadh | cytosol | - | exaC [ACIAD2018] or tgnC [ACIAD2542] | -
acyl coa transferase (c8:0) | atp + octanoate + CoA -> amp + octanoyl-coa + pyrophosphate | cytosol | - | ACIAD_RS08385 [ACIAD1818] or ACIAD_RS01110 [ACIAD0235] or ACIAD_RS07950 [ACIAD1724] or ACIAD_RS09665 [ACIAD2106] | -

Genes: exaC, tgnC, ACIAD_RS08385, ACIAD_RS01110, ACIAD_RS07950, ACIAD_RS09665